# Cardiolipin Biosynthesis CL(8:0/11:0/a-21:0/23:0) (SMP0306895)

Organism: Mus musculus
Category: Metabolite Pathway / Metabolic

## Reactions among these elements
1. Dihydroxyacetone phosphate + NADH => Glycerol 3-phosphate + NAD; enzyme: Glycerol-3-phosphate dehydrogenase [NAD(+)], cytoplasmic (Gpd1)
2. Octanoyl-CoA + Glycerol 3-phosphate => Coenzyme A + LysoPA(8:0/0:0); enzyme: Glycerol-3-phosphate acyltransferase (Gpam)

## Proteins
Glycerol-3-phosphate dehydrogenase [NAD(+)], cytoplasmic (Gpd1, P13707); Glycerol-3-phosphate dehydrogenase [NAD(+)], cytoplasmic (Gpd1, Q5DTS5); 1-Acyl-sn-glycerol-3-phosphate acyltransferase epsilon (Agpat5, Q9D1E8); 1-acyl-sn-glycerol-3-phosphate acyltransferase epsilon (Agpat5, Q8CGN6); Phosphatidate cytidylyltransferase 2 (Cds2, Q99L43); Phosphatidate cytidylyltransferase 2 (Cds2, Q6NSU1); CDP-diacylglycerol--glycerol-3-phosphate 3-phosphatidyltransferase, mitochondrial (Pgs1, Q8BHF7); CDP-diacylglycerol--glycerol-3-phosphate 3-phosphatidyltransferase, mitochondrial (Pgs1, Q8R4R7); Phosphatidylglycerophosphatase and protein-tyrosine phosphatase 1 (Ptpmt1, Q66GT5); Phosphatidylglycerophosphatase and protein-tyrosine phosphatase 1 (Ptpmt1, Q9D622); Glycerol-3-phosphate acyltransferase; Cardiolipin synthase

## Genes in the diagram
Gpam, Crls1

## Metabolites
Coenzyme A; Cytidine monophosphate; Cytidine triphosphate; Dihydroxyacetone phosphate; Glycerol 3-phosphate; Hydrogen Ion; LysoPA(8:0/0:0); NAD; NADH; Octanoyl-CoA; PG(16:0/16:0); Phosphate; Pyrophosphate; Undecanoyl-CoA; Water

## Summary
Cardiolipin (CL) is an important component of the inner mitochondrial membrane where it constitutes about 20% of the total lipid composition. It is essential for the optimal function of numerous enzymes that are involved in mitochondrial energy metabolism (Wikipedia). Cardiolipin biosynthesis occurs mainly in the mitochondria, but there also exists an alternative synthesis route for CDP-diacylglycerol that takes place in the endoplasmic reticulum. This second route may supplement this pathway. All membrane-localized enzymes are coloured dark green in the image. First, dihydroxyacetone phosphate (or glycerone phosphate) from glycolysis is used by the cytosolic enzyme glycerol-3-phosphate dehydrogenase [NAD(+)] to synthesize sn-glycerol 3-phosphate. Second, the mitochondrial outer membrane enzyme glycerol-3-phosphate acyltransferase esterifies an acyl-group to the sn-1 position of sn-glycerol 3-phosphate to form 1-acyl-sn-glycerol 3-phosphate (lysophosphatidic acid or LPA). Third, the enzyme 1-acyl-sn-glycerol-3-phosphate acyltransferase converts LPA into phosphatidic acid (PA or 1,2-diacyl-sn-glycerol 3-phosphate) by esterifying an acyl-group to the sn-2 position of the glycerol backbone. PA is then transferred to the inner mitochondrial membrane to continue cardiolipin synthesis. Fourth, magnesium-dependent phosphatidate cytidylyltransferase catalyzes the conversion of PA into CDP-diacylglycerol. Fifth, CDP-diacylglycerol--glycerol-3-phosphate 3-phosphatidyltransferase synthesizes phosphatidylglycerophosphate (PGP). Sixth, phosphatidylglycerophosphatase and protein-tyrosine phosphatase dephosphorylates PGP to form phosphatidylglycerol (PG). Last, cardiolipin synthase catalyzes the synthesis of cardiolipin by transferring a phosphatidyl group from a second CDP-diacylglycerol to PG. It requires a divalent metal cation cofactor.

## References
PMID 3027100, PMID 3755721, PMID 3015943, PMID 1721057, PMID 16682971, PMID 16141072